One subsystem of AGORA2 Lactobacillus agilis DSM 20509, a genome-scale metabolic model of Lactobacillus agilis DSM 20509, version 2.01: 5 reactions and 4 genes.
Reactions are grouped by the subsystem they have in other AGORA2 strains.

1. a-galactosidase (stachyose), EC 3.2.1.22
   Water + Stachyose <-> D-Galactose + Raffinose  (cytoplasm)
   Genes: FC14_RS03970 or FC14_RS00020
   MetaNetX MNXR35877

2. Raffinose galactohydrolase, EC 3.2.1.22
   Water + Raffinose -> D-Galactose + Sucrose  (cytoplasm)
   Genes: FC14_RS00020 or FC14_RS03970
   MetaNetX MNXR32322

3. sucrose hydrolyzing enzyme, EC 3.2.1.26
   Water + Sucrose -> D-Fructose + D-glucose  (cytoplasm)
   Genes: FC14_RS07440
   MetaNetX MNXR93687

4. raffinose hydrolyzing enzyme, EC 3.2.1.26
   Water + Raffinose -> D-Fructose + Melibiose  (cytoplasm)
   Genes: FC14_RS05245
   MetaNetX MNXR84097

5. a-galactosidase (melibiose), EC 3.2.1.22
   Water + Melibiose -> D-Galactose + D-glucose  (cytoplasm)
   Genes: FC14_RS03970 or FC14_RS00020
   MetaNetX MNXR93706

Genes: FC14_RS03970, FC14_RS00020, FC14_RS05245, FC14_RS07440

Subsystem: Plant polysaccharide degradation